AGORA2 Staphylococcus aureus M1060: Tryptophan metabolism
Organism: Staphylococcus aureus M1060
9 reactions and 14 genes.

- 2 Acetyl-CoA <=> Acetoacetyl-CoA + CoA in the cytosol. Acetyl Coenzyme A C-Acetyltransferase (EC 2.3.1.9), encoded by (I891_RS09165 or I891_RS08565 or I891_RS10190) or (I891_RS09165 or I891_RS10190).
- chorismate + L-glutamine => anthranilate + L-glutamate + H+ + Pyruvate in the cytosol. anthranilate synthase (EC 4.1.3.27), encoded by 1303782.3.1984_1.peg or 1303782.3.1985_2.peg.
- anthranilate + 5-Phospho-alpha-D-ribose 1-diphosphate => Diphosphate + N-(5-Phospho-D-ribosyl)anthranilate in the cytosol. anthranilate phosphoribosyltransferase (EC 2.4.2.18), encoded by 1303782.3.1986_5.peg.
- N-(5-Phospho-D-ribosyl)anthranilate <=> 1-(2-Carboxyphenylamino)-1-deoxy-D-ribulose 5-phosphate in the cytosol. phosphoribosylanthranilate isomerase (EC 5.3.1.24), encoded by 1303782.3.1988_6.peg.
- 1-(2-Carboxyphenylamino)-1-deoxy-D-ribulose 5-phosphate + H+ => C-(3-Indolyl)-glycerol 3-phosphate + CO2 + H2O in the cytosol. indole-3-glycerol-phosphate synthase (EC 4.1.1.48), encoded by 1303782.3.1987_9.peg.
- C-(3-Indolyl)-glycerol 3-phosphate + L-serine => Glyceraldehyde 3-phosphate + H2O + L-tryptophan in the cytosol. tryptophan synthase (indoleglycerol phosphate) (EC 4.2.1.20), encoded by 1303782.3.1989_11.peg or 1303782.3.1990_10.peg.
- C-(3-Indolyl)-glycerol 3-phosphate <=> Glyceraldehyde 3-phosphate + Indole in the cytosol. (1S,2R)-1-C-(indol-3-yl)glycerol 3-phosphate (EC 4.2.1.20), encoded by I891_RS13995 and I891_RS14000.
- Indole + L-serine => H2O + L-tryptophan in the cytosol. tryptophan synthase (indole) (EC 4.2.1.122, 4.2.1.20), encoded by I891_RS14000 and I891_RS13995.
- chorismate + Ammonium => anthranilate + H2O + H+ + Pyruvate in the cytosol. anthranilate synthase 2 (EC 4.1.3.27), encoded by I891_RS13975 and I891_RS13970.

Genes: I891_RS09165, I891_RS08565, I891_RS10190, 1303782.3.1986_5.peg, 1303782.3.1984_1.peg, 1303782.3.1985_2.peg, I891_RS13975, I891_RS13970, 1303782.3.1987_9.peg, 1303782.3.1988_6.peg, 1303782.3.1989_11.peg, 1303782.3.1990_10.peg, I891_RS14000, I891_RS13995